EXTRACELLULAR EXCHANGE in an organism or community that the file does not name
Subsystem of AUG15_reduced_model_CF_WT_P6_Bio143 (LewisLabUCSD/iCHO3K), a genome-scale metabolic model of an organism or community that the file does not name. It holds 104 reactions.

Boundary reactions, extracellular space, leaves the system: 11-Dehydro-thromboxane B2; 7,8-dihydrobiopterin; dopamine-3-o-glucuronide; dopamine-4-o-glucuronide; 5-s-cysteinylglycine dopa; n-acetylneuraminate; keto-phenylpyruvate; 5beta-cholestane-3alpha,7alpha,26-triol; 2 hydroxybutyrate c4h7o3; 2-hydroxyphenylacetate; 3,4-dihydroxyphenylethyleneglycol; 3',5'-cyclic gmp; 4-aminobutanal; 5-oxoproline; acetate; Acetone; n-acetyl-d-glucosamine; 1-alkyl 2-lysoglycerol 3-phosphocholine; beta-alanine; l-alanine; (r)-3-hydroxybutanoate; bilirubin beta-diglucuronide; (5z,9e,14z)-(8xi,11r,12s)-11,12-epoxy-8-hydroxyicosa-5,9,14-trienoate; camp c10h11n5o6p; alloxan; citrate; carbon monoxide; creatine cytosol; cervonic acid, c22:6 n-3; cytosine; chondroitin sulfate e (galnac4,6dis-glca) proteoglycan; deoxycytidine; deoxyguanosine; deoxyuridine; formate; (gal)4 (glc)1 (glcnac)2 (lfuc)1 (cer)1 (14); galactitol; d-glucuronate; l-glutamate(1-); glycine; (s)-glycerate; oxidized glutathione; guanine; apoa1; lactose-6p; galactosylglycerol; hypoxanthine; l-iduronate; (r)-lactate; (s)-lactate; l-cystine; nicotinamide; oxalate; 1-alkyl 2-acteylglycerol 3-phosphocholine; 5-phospho-alpha-d-ribose 1-diphosphate; ubiquinol-10; (s)-3-sulfonatolactate(2-); thymine c5h6n2o2; thiosulfate; uracil; urate c5h4n4o3; urea ch4n2o; choline c5h14no; cholate c; n(1)-acetylspermidine; 11-cis-eicosenoate; 5-s-glutathionyl-dopamine; 18r-hydroxy-5z,8z,11z,14z,16e-eicosapentaenoic acid; 3-hydroxy butyryl carnitine; 3-hydroxydodecanoylcarnitine; 3-hydroxydecanoylcarnitine; 3-hydroxyhexadecanoylcarnitine; 3-hydroxy-tetradecanoyl carnitine; tiglyl carnitine; (e)-2-methylbut-2-enoyl carnitin; isovaleryl carnitine; trans-delta-2-heptadecanoic acid.
Boundary reactions, extracellular space, enters the system: trans 4 hydroxy l proline c5h9no3; l-argininium(1+); l-asparagine; l-aspartate(1-); l-cysteine; d-glucose; l-glutamine; l-histidine; l-isoleucine; l-leucine; l-lysinium(1+); l-methionine; ammonium; l-phenylalanine; l-proline; pyruvate; l-serine; l-threonine; l-tryptophan; l-tyrosine; l-valine.
Boundary reactions, extracellular space, both ways: ethanol; proton; h2o; bicarbonate; o2; phosphate; sulfate.